One subsystem of 1382926.3 (emmamglass/PATHGENN), a genome-scale metabolic model of Helicobacter pylori oki828: 18 reactions and 21 genes.
The model file names no subsystems; reactions are grouped by the subsystem or pathway that their identifiers have in BiGG, VMH, KEGG or MetaCyc, so a group may be only a fragment of its pathway.
The model names genes by KEGG entries, such as hpyh:HPOKI828_06320. These are probably homologs, not this organism's own genes.

1. Shikimate 5-Dehydrogenase, EC 1.1.1.25, 1.1.1.282
   Shikimate + NADP ⇌ 3-Dehydroshikimate + NADPH + H+  (cytosol)
   Genes: hpyh:HPOKI828_06320

2. 3-DEHYDROQUINATE-DEHYDRATASE-RXN, EC 4.2.1.10
   5-Dehydroquinate ⇌ H2O + 3-Dehydroshikimate  (cytosol)
   Genes: hps:HPSH_02125

3. L-Arogenate hydro-lyase (decarboxylating), EC 4.2.1.51, 4.2.1.91
   Pretyrosine + H+ → L-Phenylalanine + H2O + CO2  (cytosol)
   Genes: ipo:Ilyop_1568 or lri:NCTC12151_00836

4. ATP:shikimate 3-phosphotransferase, EC 2.7.1.71
   ATP + Shikimate ⇌ ADP + H+ + 3-phosphoshikimate  (cytosol)
   Genes: hpyh:HPOKI828_00860

5. 3-Phosphoshikimate 1-Carboxyvinyltransferase, EC 2.5.1.19
   3-phosphoshikimate + Phosphoenolpyruvate → 5-O--1-Carboxyvinyl-3-phosphoshikimate + Phosphate  (cytosol)
   Genes: rar:RIA_1481 or hpyh:HPOKI828_05220

6. Chorismate Synthase, EC 4.2.3.5
   5-O--1-Carboxyvinyl-3-phosphoshikimate → Phosphate + Chorismate  (cytosol)
   Genes: hpye:HPOKI154_03390

7. ANS, EC 4.1.3.27
   Chorismate + L-Glutamine → Anthranilate + Pyruvate + L-Glutamate + H+  (cytosol)
   Genes: hps:HPSH_06640 or hpyh:HPOKI828_06485 or hpye:HPOKI154_06475

8. ANPRT, EC 2.4.2.18
   Anthranilate + PRPP → N-5-phosphoribosyl-anthranilate + PPi + H+  (cytosol)
   Genes: hpye:HPOKI154_06470 or daa:AKL17_1428

9. Pra Isomerase, EC 5.3.1.24
   N-5-phosphoribosyl-anthranilate ⇌ 1-(2-carboxyphenylamino)-1-deoxyribulose 5-phosphate  (cytosol)
   Genes: hpyh:HPOKI828_06470

10. 1-(2-Carboxyphenylamino)-1-deoxy-D-ribulose-5-phosphate, EC 4.1.1.48
   1-(2-carboxyphenylamino)-1-deoxyribulose 5-phosphate + H+ → Indoleglycerol phosphate + H2O + CO2  (cytosol)
   Genes: hpyd:HPOKI128_01505 or hpyh:HPOKI828_06470

11. (1S,2R)-1-C-(Indol-3-Yl)Glycerol 3-Phosphate D-Glyceraldehyde-3-Phosphate-Lyase, EC 4.1.2.8, 4.2.1.20
   Indoleglycerol phosphate ⇌ indol + Glyceraldehyde3-phosphate  (cytosol)
   Genes: hpyh:HPOKI828_06460 or hpyh:HPOKI828_06465

12. L-Serine hydro-lyase (adding indoleglycerol-phosphate), EC 4.2.1.122, 4.2.1.20
   L-Serine + indol → L-Tryptophan + H2O  (cytosol)
   Genes: hpyh:HPOKI828_06460 or hpyh:HPOKI828_06465

13. Chorismate Pyruvate-Lyase (Amino-Accepting; Anthranilate-Forming), EC 4.1.3.27
   NH3 + Chorismate → H2O + Pyruvate + H+ + Anthranilate  (cytosol)
   Genes: hps:HPSH_06640 or hpyh:HPOKI828_06485 or hpye:HPOKI154_06475

14. Chorismate Mutase, EC 5.4.99.5
   Chorismate → Prephenate  (cytosol)
   Genes: hpye:HPOKI154_01580

15. Prephenate Dehydrogenase, EC 1.3.1.12
   Prephenate + NAD → p-hydroxyphenylpyruvate + NADH + CO2  (cytosol)
   Genes: hpyh:HPOKI828_06975

16. Prephenate Dehydratase, EC 4.2.1.51, 4.2.1.91
   H+ + Prephenate → Phenylpyruvate + H2O + CO2  (cytosol)
   Genes: ipo:Ilyop_1568 or lri:NCTC12151_00836

17. Dahpsyn-Rxn.N, EC 2.5.1.54, 4.1.2.15
   H2O + Phosphoenolpyruvate + D-Erythrose4-phosphate → Phosphate + DAHP  (cytosol)
   Genes: hpyg:HPOKI673_00740

18. 3-Dehydroquinate-Synthase-Rxn.D, EC 4.2.3.4
   DAHP → Phosphate + 5-Dehydroquinate  (cytosol)
   Genes: hpye:HPOKI154_01540

Genes: hpyd:HPOKI128_01505, hpyh:HPOKI828_06470, hpyh:HPOKI828_06320, hpyh:HPOKI828_06975, hps:HPSH_06640, hpyh:HPOKI828_06485, hpye:HPOKI154_06475, hpye:HPOKI154_01580, hpye:HPOKI154_06470, daa:AKL17_1428, rar:RIA_1481, hpyh:HPOKI828_05220, hpyh:HPOKI828_06460, hpyh:HPOKI828_06465, hps:HPSH_02125, ipo:Ilyop_1568, lri:NCTC12151_00836, hpyh:HPOKI828_00860, hpye:HPOKI154_03390, hpye:HPOKI154_01540, hpyg:HPOKI673_00740

Subsystem: Phenylalanine, tyrosine and tryptophan biosynthesis